One subsystem of AGORA2 Leuconostoc gelidum JB7, a genome-scale metabolic model of Leuconostoc gelidum JB7, version 2.01: 15 reactions and 9 genes.
Reactions are grouped by the subsystem they have in other AGORA2 strains.

- cellobiose + H2O → 2 D-glucose in the cytoplasm. 1,4-beta-D-Glucan glucohydrolase (EC 3.2.1.21), encoded by g.25724.CDS.349.
- H2O + alpha-Methyl-D-glucoside ⇌ D-glucose + methanol in the cytoplasm. beta-glucosidase (methyl-alpha-D-glucoside) (EC 3.2.1.21), encoded by g.25724.CDS.349.
- H2O + beta-Methylglucoside ⇌ D-glucose + methanol in the cytoplasm. beta-glucosidase (EC 3.2.1.21), encoded by g.25724.CDS.349.
- Maltose + phosphate ⇌ beta D-Glucose 1-phosphate + D-glucose in the cytoplasm. Maltose phosphorylase (EC 2.4.1.8), encoded by g.25724.CDS.1028 and g.25724.CDS.1028.
- phosphate + Trehalose ⇌ beta D-Glucose 1-phosphate + D-glucose in the cytoplasm. alpha,alpha-Trehalose:orthophosphate beta-D-glucosyltransferase (EC 2.4.1.64), encoded by g.25724.CDS.1028 and g.25724.CDS.1028.
- Dextrin + 5 H2O → 6 D-glucose in the cytoplasm. Maltodextrin glucosidase (dextrin) (EC 3.2.1.20), encoded by g.25724.CDS.1518 or g.25724.CDS.935 or g.25724.CDS.1029.
- H2O + Sucrose 6-phosphate → D-Fructose + D-Glucose 6-phosphate in the cytoplasm. beta-fructofuranosidase (EC 3.2.1.26), encoded by g.25724.CDS.18 or g.25724.CDS.413.
- phosphate + alpha,alpha-Trehalose 6-phosphate ⇌ D-Glucose 1-phosphate + D-Glucose 6-phosphate in the cytoplasm. trehalose 6-phosphate:phosphate b-D-glucosyltransferase (EC 2.4.1.216), encoded by g.25724.CDS.167.
- H2O + Isomaltose, Brachiose → 2 D-glucose in the cytoplasm. Isomaltose 6-alpha-D-glucanohydrolase (EC 3.2.1.10), encoded by g.25724.CDS.935 or g.25724.CDS.1029 or g.25724.CDS.1518.
- H2O + maltoheptaose → D-glucose + Maltohexaose in the cytoplasm. Maltodextrin glucosidase (maltoheptaose) (EC 3.2.1.1), encoded by g.25724.CDS.935 or g.25724.CDS.1029 or g.25724.CDS.1518.
- H2O + Maltohexaose → D-glucose + maltopentaose in the cytoplasm. Maltodextrin glucosidase (maltohexaose) (EC 3.2.1.1), encoded by g.25724.CDS.1518 or g.25724.CDS.1029 or g.25724.CDS.935.
- H2O + maltopentaose → D-glucose + Maltotetraose in the cytoplasm. Maltodextrin glucosidase (maltopentaose) (EC 3.2.1.1), encoded by g.25724.CDS.1518 or g.25724.CDS.1029 or g.25724.CDS.935.
- H2O + Maltotetraose → D-glucose + maltotriose in the cytoplasm. Maltodextrin glucosidase (maltotetraose) (EC 3.2.1.1), encoded by g.25724.CDS.1029 or g.25724.CDS.935 or g.25724.CDS.1518.
- H2O + maltotriose → D-glucose + Maltose in the cytoplasm. Maltodextrin Glucosidase (Maltotriose) (EC 3.2.1.20), encoded by g.25724.CDS.1518 or g.25724.CDS.935 or g.25724.CDS.1029.
- H2O + Maltose → 2 D-glucose in the cytoplasm. Alpha-Glucosidase (EC 3.2.1.20), encoded by g.25724.CDS.1029 or g.25724.CDS.935 or g.25724.CDS.1518 or g.25724.CDS.1540.

Subsystem: Starch and sucrose metabolism